ecoli (jotech/gapseq): thiamine diphosphate biosynthesis III (Staphylococcus)
Organism: an organism or community that the file does not name
3 reactions and 10 genes.

reaction | equation | compartment | EC | gene rule | PMID
rxn02305_c0: 2-methyl-4-amino-5-hydroxymethylpyrimidine-diphosphate:4-methyl-5-(2-phosphoethyl)-thiazole 2-methyl-4-aminopyridine-5-methenyltransferase | 4-Methyl-5--2-phosphoethyl-thiazole + 4-Amino-2-methyl-5-diphosphomethylpyrimidine -> PPi + Thiamine phosphate | cytosol | 2.5.1.3 | NP_418421.1 | -
rxn01539_c0: thiamin monophosphate phosphohydrolase | H2O + Thiamine phosphate -> Phosphate + Thiamin | cytosol | 3.1.3.1 | NP_414917.2 or NP_415500.1 or NP_415522.1 or NP_416280.1 or NP_417224.1 or NP_417630.1 or NP_417711.1 or NP_418165.1 or NP_418479.1 | -
rxn23042_c0: thiamine-phosphate diphosphorylase | H+ + 4-Amino-2-methyl-5-diphosphomethylpyrimidine + 2-(2-Carboxy-4-methylthiazol-5-yl)ethyl phosphate -> PPi + CO2 + Thiamine phosphate | cytosol | 2.5.1.3 | NP_418421.1 | -